One subsystem of AGORA2 Roseburia intestinalis XB6B4, a genome-scale metabolic model of Roseburia intestinalis XB6B4, version 2.01: 481 reactions and 116 genes (part 1 of 4).

reaction | equation | compartment | EC | gene rule | PMID
S-Propane-1,2-diol facilitated transport | (S)-propane-1,2-diol [extracellular space] <-> (S)-propane-1,2-diol [cytosol] | several | - | - | -
Predicted glucuronide ABC transporter (in),1-hydroxy S-ibuprofen-glucuronide | 1-hydroxy S-ibuprofen-glucuronide [extracellular space] + ATP [cytosol] + H2O [cytosol] -> 1-hydroxy S-ibuprofen-glucuronide [cytosol] + ADP [cytosol] + H+ [cytosol] + phosphate [cytosol] | several | - | 718255.3.3368_60.peg or 718255.3.3369_61.peg or 718255.3.3370_59.peg | -
beta-glucuronidase reaction product export,1-hydroxy S-ibuprofen | 1-hydroxy S-ibuprofen [cytosol] -> 1-hydroxy S-ibuprofen [extracellular space] | several | - | - | -
Predicted glucuronide ABC transporter 1-OH-midazolam-glucuronide | 1-OH-midazolam-glucuronide [extracellular space] + ATP [cytosol] + H2O [cytosol] -> 1-OH-midazolam-glucuronide [cytosol] + ADP [cytosol] + H+ [cytosol] + phosphate [cytosol] | several | - | 718255.3.3368_60.peg or 718255.3.3369_61.peg or 718255.3.3370_59.peg | -
beta-glucuronidase reaction product export 1-OH-midazolam | 1-OH-midazolam [cytosol] -> 1-OH-midazolam [extracellular space] | several | - | - | -
Predicted glucuronide ABC transporter 2-hydroxy-atorvastatin-acyl-glucuronide | 2-hydroxy-atorvastatin-acyl-glucuronide [extracellular space] + ATP [cytosol] + H2O [cytosol] -> 2-hydroxy-atorvastatin-acyl-glucuronide [cytosol] + ADP [cytosol] + H+ [cytosol] + phosphate [cytosol] | several | - | 718255.3.3368_60.peg or 718255.3.3369_61.peg or 718255.3.3370_59.peg | -
beta-glucuronidase reaction product export 2-hydroxy-atorvastatin-acid / ortho-hydroxy-atorvastatin acid | 2-hydroxy-atorvastatin-acid / ortho-hydroxy-atorvastatin acid [cytosol] -> 2-hydroxy-atorvastatin-acid / ortho-hydroxy-atorvastatin acid [extracellular space] | several | - | - | -
Predicted glucuronide ABC transporter 2-hydroxy-atorvastatin-lactone-glucuronide | 2-hydroxy-atorvastatin-lactone-glucuronide [extracellular space] + ATP [cytosol] + H2O [cytosol] -> 2-hydroxy-atorvastatin-lactone-glucuronide [cytosol] + ADP [cytosol] + H+ [cytosol] + phosphate [cytosol] | several | - | 718255.3.3368_60.peg or 718255.3.3369_61.peg or 718255.3.3370_59.peg | -
beta-glucuronidase reaction product export 2-hydroxy-atorvastatin-lactone / ortho-hydroxy-atorvastatin lactone | 2-hydroxy-atorvastatin-lactone / ortho-hydroxy-atorvastatin lactone [cytosol] -> 2-hydroxy-atorvastatin-lactone / ortho-hydroxy-atorvastatin lactone [extracellular space] | several | - | - | -
Predicted glucuronide ABC transporter (in),2-hydroxy S-ibuprofen-glucuronide | 2-hydroxy S-ibuprofen-glucuronide [extracellular space] + ATP [cytosol] + H2O [cytosol] -> 2-hydroxy S-ibuprofen-glucuronide [cytosol] + ADP [cytosol] + H+ [cytosol] + phosphate [cytosol] | several | - | 718255.3.3368_60.peg or 718255.3.3369_61.peg or 718255.3.3370_59.peg | -
beta-glucuronidase reaction product export,2-hydroxy-S-ibuprofen | 2-hydroxy-S-ibuprofen [cytosol] -> 2-hydroxy-S-ibuprofen [extracellular space] | several | - | - | -
Predicted glucuronide ABC transporter 2-Hydroxy Carbamazepine Glucuronide | 2-Hydroxy Carbamazepine Glucuronide [extracellular space] + ATP [cytosol] + H2O [cytosol] -> 2-Hydroxy Carbamazepine Glucuronide [cytosol] + ADP [cytosol] + H+ [cytosol] + phosphate [cytosol] | several | - | 718255.3.3368_60.peg or 718255.3.3369_61.peg or 718255.3.3370_59.peg | -
beta-glucuronidase reaction product export 2-Hydroxycarbamazepine | 2-Hydroxycarbamazepine [cytosol] -> 2-Hydroxycarbamazepine [extracellular space] | several | - | - | -
Predicted glucuronide ABC transporter 2-Hydroxymetronidazole Glucuronide | 2-Hydroxymetronidazole Glucuronide [extracellular space] + ATP [cytosol] + H2O [cytosol] -> 2-Hydroxymetronidazole Glucuronide [cytosol] + ADP [cytosol] + H+ [cytosol] + phosphate [cytosol] | several | - | 718255.3.3368_60.peg or 718255.3.3369_61.peg or 718255.3.3370_59.peg | -
beta-glucuronidase reaction product export 2-Hydroxymetronidazole | 2-Hydroxymetronidazole [cytosol] -> 2-Hydroxymetronidazole [extracellular space] | several | - | - | -
Predicted glucuronide ABC transporter (in),3-hydroxy S-ibuprofen-glucuronide | 3-hydroxy S-ibuprofen-glucuronide [extracellular space] + ATP [cytosol] + H2O [cytosol] -> 3-hydroxy S-ibuprofen-glucuronide [cytosol] + ADP [cytosol] + H+ [cytosol] + phosphate [cytosol] | several | - | 718255.3.3368_60.peg or 718255.3.3369_61.peg or 718255.3.3370_59.peg | -
beta-glucuronidase reaction product export,3-hydroxy S-ibuprofen | 3-hydroxy S-ibuprofen [cytosol] -> 3-hydroxy S-ibuprofen [extracellular space] | several | - | - | -
beta-glucuronidase reaction product export 3-methoxy-acetaminophen | 3-methoxy-acetaminophen [cytosol] -> 3-methoxy-acetaminophen [extracellular space] | several | - | - | -
Predicted glucuronide ABC transporter 3-Hydroxy Carbamazepine Glucuronide | 3-Hydroxy Carbamazepine Glucuronide [extracellular space] + ATP [cytosol] + H2O [cytosol] -> 3-Hydroxy Carbamazepine Glucuronide [cytosol] + ADP [cytosol] + H+ [cytosol] + phosphate [cytosol] | several | - | 718255.3.3368_60.peg or 718255.3.3369_61.peg or 718255.3.3370_59.peg | -
beta-glucuronidase reaction product export 3-Hydroxycarbamazepine | 3-Hydroxycarbamazepine [cytosol] -> 3-Hydroxycarbamazepine [extracellular space] | several | - | - | -
Predicted glucuronide ABC transporter 3-Hydroxydesloratadine Glucuronide | 3-Hydroxydesloratadine Glucuronide [extracellular space] + ATP [cytosol] + H2O [cytosol] -> 3-Hydroxydesloratadine Glucuronide [cytosol] + ADP [cytosol] + H+ [cytosol] + phosphate [cytosol] | several | - | 718255.3.3368_60.peg or 718255.3.3369_61.peg or 718255.3.3370_59.peg | -
beta-glucuronidase reaction product export 3-Hydroxydesloratadine | 3-Hydroxydesloratadine [cytosol] -> 3-Hydroxydesloratadine [extracellular space] | several | - | - | -
Predicted glucuronide ABC transporter 3-Hydroxy N-Desethylamiodarone Glucuronide (3-Hydroxy_MDEA_Glc) (M15) | 3-Hydroxy N-Desethylamiodarone Glucuronide (3-Hydroxy_MDEA_Glc) (M15) [extracellular space] + ATP [cytosol] + H2O [cytosol] -> 3-Hydroxy N-Desethylamiodarone Glucuronide (3-Hydroxy_MDEA_Glc) (M15) [cytosol] + ADP [cytosol] + H+ [cytosol] + phosphate [cytosol] | several | - | 718255.3.3368_60.peg or 718255.3.3369_61.peg or 718255.3.3370_59.peg | -
beta-glucuronidase reaction product export 3-Hydroxy N-Desethylamiodarone (3-Hydroxy_MDEA) (M8) | 3-Hydroxy N-Desethylamiodarone (3-Hydroxy_MDEA) (M8) [cytosol] -> 3-Hydroxy N-Desethylamiodarone (3-Hydroxy_MDEA) (M8) [extracellular space] | several | - | - | -
Predicted glucuronide ABC transporter 3-Hydroxymorphinan O-Glucuronide | 3-Hydroxymorphinan O-Glucuronide [extracellular space] + ATP [cytosol] + H2O [cytosol] -> 3-Hydroxymorphinan O-Glucuronide [cytosol] + ADP [cytosol] + H+ [cytosol] + phosphate [cytosol] | several | - | 718255.3.3368_60.peg or 718255.3.3369_61.peg or 718255.3.3370_59.peg | -
beta-glucuronidase reaction product export 3-Hydroxymorphinan | 3-Hydroxymorphinan [cytosol] -> 3-Hydroxymorphinan [extracellular space] | several | - | - | -
4-aminobenzoic acid transport via proton symport | 4-Aminobenzoate [extracellular space] + H+ [extracellular space] -> 4-Aminobenzoate [cytosol] + H+ [cytosol] | several | - | - | -
Predicted glucuronide ABC transporter 4-Dehydroxytempol 1-O-Glucuronide | 4-Dehydroxytempol 1-O-Glucuronide [extracellular space] + ATP [cytosol] + H2O [cytosol] -> 4-Dehydroxytempol 1-O-Glucuronide [cytosol] + ADP [cytosol] + H+ [cytosol] + phosphate [cytosol] | several | - | 718255.3.3368_60.peg or 718255.3.3369_61.peg or 718255.3.3370_59.peg | -
beta-glucuronidase reaction product export 4-Dehydroxytempol | 4-Dehydroxytempol [cytosol] -> 4-Dehydroxytempol [extracellular space] | several | - | - | -
Predicted glucuronide ABC transporter 4-OH-midazolam-glucuronide | 4-OH-midazolam-glucuronide [extracellular space] + ATP [cytosol] + H2O [cytosol] -> 4-OH-midazolam-glucuronide [cytosol] + ADP [cytosol] + H+ [cytosol] + phosphate [cytosol] | several | - | 718255.3.3368_60.peg or 718255.3.3369_61.peg or 718255.3.3370_59.peg | -
beta-glucuronidase reaction product export 4-OH-midazolam | 4-OH-midazolam [cytosol] -> 4-OH-midazolam [extracellular space] | several | - | - | -
Predicted glucuronide ABC transporter 4-Hydroxydiclofenac Glucuronide | 4-Hydroxydiclofenac Glucuronide [extracellular space] + ATP [cytosol] + H2O [cytosol] -> 4-Hydroxydiclofenac Glucuronide [cytosol] + ADP [cytosol] + H+ [cytosol] + phosphate [cytosol] | several | - | 718255.3.3368_60.peg or 718255.3.3369_61.peg or 718255.3.3370_59.peg | -
beta-glucuronidase reaction product export 4-Hydroxydiclofenac | 4-Hydroxydiclofenac [cytosol] -> 4-Hydroxydiclofenac [extracellular space] | several | - | - | -
Predicted glucuronide ABC transporter 4-Hydroxybenzyl Ketoprofen Glucuronide | 4-Hydroxybenzyl Ketoprofen Glucuronide [extracellular space] + ATP [cytosol] + H2O [cytosol] -> 4-Hydroxybenzyl Ketoprofen Glucuronide [cytosol] + ADP [cytosol] + H+ [cytosol] + phosphate [cytosol] | several | - | 718255.3.3368_60.peg or 718255.3.3369_61.peg or 718255.3.3370_59.peg | -
beta-glucuronidase reaction product export 4-Hydroxybenzyl Ketoprofen | 4-Hydroxybenzyl Ketoprofen [cytosol] -> 4-Hydroxybenzyl Ketoprofen [extracellular space] | several | - | - | -
Predicted glucuronide ABC transporter 4-Hydroxy Levamisole Glucuronide | 4-Hydroxy Levamisole Glucuronide [extracellular space] + ATP [cytosol] + H2O [cytosol] -> 4-Hydroxy Levamisole Glucuronide [cytosol] + ADP [cytosol] + H+ [cytosol] + phosphate [cytosol] | several | - | 718255.3.3368_60.peg or 718255.3.3369_61.peg or 718255.3.3370_59.peg | -
beta-glucuronidase reaction product export 4-Hydroxy Levamisole (M1) | 4-Hydroxy Levamisole (M1) [cytosol] -> 4-Hydroxy Levamisole (M1) [extracellular space] | several | - | - | -
Predicted glucuronide ABC transporter 4-Hydroxymethamphetamine Glucuronide | 4-Hydroxymethamphetamine Glucuronide [extracellular space] + ATP [cytosol] + H2O [cytosol] -> 4-Hydroxymethamphetamine Glucuronide [cytosol] + ADP [cytosol] + H+ [cytosol] + phosphate [cytosol] | several | - | 718255.3.3368_60.peg or 718255.3.3369_61.peg or 718255.3.3370_59.peg | -
beta-glucuronidase reaction product export 4-Hydroxymethamphetamine | 4-Hydroxymethamphetamine [cytosol] -> 4-Hydroxymethamphetamine [extracellular space] | several | - | - | -
Predicted glucuronide ABC transporter 4-Hydroxypropranolol Glucuronide | 4-Hydroxypropranolol Glucuronide [extracellular space] + ATP [cytosol] + H2O [cytosol] -> 4-Hydroxypropranolol Glucuronide [cytosol] + ADP [cytosol] + H+ [cytosol] + phosphate [cytosol] | several | - | 718255.3.3368_60.peg or 718255.3.3369_61.peg or 718255.3.3370_59.peg | -
beta-glucuronidase reaction product export 4-Hydroxypropanolol | 4-Hydroxypropanolol [cytosol] -> 4-Hydroxypropanolol [extracellular space] | several | - | - | -
Predicted glucuronide ABC transporter 4-Hydroxy Triazolam Glucuronide | 4-Hydroxy Triazolam Glucuronide [extracellular space] + ATP [cytosol] + H2O [cytosol] -> 4-Hydroxy Triazolam Glucuronide [cytosol] + ADP [cytosol] + H+ [cytosol] + phosphate [cytosol] | several | - | 718255.3.3368_60.peg or 718255.3.3369_61.peg or 718255.3.3370_59.peg | -
beta-glucuronidase reaction product export 4-Hydroxytriazolam | 4-Hydroxytriazolam [cytosol] -> 4-Hydroxytriazolam [extracellular space] | several | - | - | -
Predicted glucuronide ABC transporter 4-Hydroxyvoriconazole Glucuronide | 4-Hydroxyvoriconazole Glucuronide [extracellular space] + ATP [cytosol] + H2O [cytosol] -> 4-Hydroxyvoriconazole Glucuronide [cytosol] + ADP [cytosol] + H+ [cytosol] + phosphate [cytosol] | several | - | 718255.3.3368_60.peg or 718255.3.3369_61.peg or 718255.3.3370_59.peg | -
beta-glucuronidase reaction product export 4-Hydroxyvoriconazole | 4-Hydroxyvoriconazole [cytosol] -> 4-Hydroxyvoriconazole [extracellular space] | several | - | - | -
Predicted glucuronide ABC transporter 5-hydroxy-fluvastatin-glucuronide | 5-hydroxy-fluvastatin-glucuronide [extracellular space] + ATP [cytosol] + H2O [cytosol] -> 5-hydroxy-fluvastatin-glucuronide [cytosol] + ADP [cytosol] + H+ [cytosol] + phosphate [cytosol] | several | - | 718255.3.3368_60.peg or 718255.3.3369_61.peg or 718255.3.3370_59.peg | -
beta-glucuronidase reaction product export 5-hydroxy-fluvastatin | 5-hydroxy-fluvastatin [cytosol] -> 5-hydroxy-fluvastatin [extracellular space] | several | - | - | -
Predicted glucuronide ABC transporter 5-Hydroxy-Sulfapyridine-O-Glucuronide | 5-Hydroxy-Sulfapyridine-O-Glucuronide [extracellular space] + ATP [cytosol] + H2O [cytosol] -> 5-Hydroxy-Sulfapyridine-O-Glucuronide [cytosol] + ADP [cytosol] + H+ [cytosol] + phosphate [cytosol] | several | - | 718255.3.3368_60.peg or 718255.3.3369_61.peg or 718255.3.3370_59.peg | -
beta-glucuronidase reaction product export 5-Hydroxy-Sulfapyridine | 5-Hydroxy-Sulfapyridine [cytosol] -> 5-Hydroxy-Sulfapyridine [extracellular space] | several | - | - | -
Predicted glucuronide ABC transporter 6-beta-OH-gliclazide-glucuronide | 6-beta-OH-gliclazide-glucuronide [extracellular space] + ATP [cytosol] + H2O [cytosol] -> 6-beta-OH-gliclazide-glucuronide [cytosol] + ADP [cytosol] + H+ [cytosol] + phosphate [cytosol] | several | - | 718255.3.3368_60.peg or 718255.3.3369_61.peg or 718255.3.3370_59.peg | -
beta-glucuronidase reaction product export 6-beta-OH-gliclazide | 6-beta-OH-gliclazide [cytosol] -> 6-beta-OH-gliclazide [extracellular space] | several | - | - | -
Predicted glucuronide ABC transporter 6-hydroxy-fluvastatin-glucuronide | 6-hydroxy-fluvastatin-glucuronide [extracellular space] + ATP [cytosol] + H2O [cytosol] -> 6-hydroxy-fluvastatin-glucuronide [cytosol] + ADP [cytosol] + H+ [cytosol] + phosphate [cytosol] | several | - | 718255.3.3368_60.peg or 718255.3.3369_61.peg or 718255.3.3370_59.peg | -
beta-glucuronidase reaction product export 6-hydroxy-fluvastatin | 6-hydroxy-fluvastatin [cytosol] -> 6-hydroxy-fluvastatin [extracellular space] | several | - | - | -
Predicted glucuronide ABC transporter (in),7-beta-OH-gliclazide-glucuronide | 7-beta-OH-gliclazide-glucuronide [extracellular space] + ATP [cytosol] + H2O [cytosol] -> 7-beta-OH-gliclazide-glucuronide [cytosol] + ADP [cytosol] + H+ [cytosol] + phosphate [cytosol] | several | - | 718255.3.3368_60.peg or 718255.3.3369_61.peg or 718255.3.3370_59.peg | -
beta-glucuronidase reaction product export,7-beta-OH-gliclazide | 7-beta-OH-gliclazide [cytosol] -> 7-beta-OH-gliclazide [extracellular space] | several | - | - | -
Predicted glucuronide ABC transporter 7-hydroxy-Efavirenz Glucuronide | 7-hydroxy-Efavirenz Glucuronide [extracellular space] + ATP [cytosol] + H2O [cytosol] -> 7-hydroxy-Efavirenz Glucuronide [cytosol] + ADP [cytosol] + H+ [cytosol] + phosphate [cytosol] | several | - | 718255.3.3368_60.peg or 718255.3.3369_61.peg or 718255.3.3370_59.peg | -
beta-glucuronidase reaction product export 7-hydroxy-Efavirenz | 7-hydroxy-Efavirenz [cytosol] -> 7-hydroxy-Efavirenz [extracellular space] | several | - | - | -
Predicted glucuronide ABC transporter 8,14-Dihydroxyefavirenz Glucuronide | 8,14-Dihydroxyefavirenz Glucuronide [extracellular space] + ATP [cytosol] + H2O [cytosol] -> 8,14-Dihydroxyefavirenz Glucuronide [cytosol] + ADP [cytosol] + H+ [cytosol] + phosphate [cytosol] | several | - | 718255.3.3368_60.peg or 718255.3.3369_61.peg or 718255.3.3370_59.peg | -
beta-glucuronidase reaction product export 8 14-Dihydroxyefavirenz | 8,14-Dihydroxyefavirenz [cytosol] -> 8,14-Dihydroxyefavirenz [extracellular space] | several | - | - | -
Predicted glucuronide ABC transporter 8-hydroxy-Efavirenz Glucuronide | 8-hydroxy-Efavirenz Glucuronide [extracellular space] + ATP [cytosol] + H2O [cytosol] -> 8-hydroxy-Efavirenz Glucuronide [cytosol] + ADP [cytosol] + H+ [cytosol] + phosphate [cytosol] | several | - | 718255.3.3368_60.peg or 718255.3.3369_61.peg or 718255.3.3370_59.peg | -
beta-glucuronidase reaction product export 8-hydroxy-Efavirenz | 8-hydroxy-Efavirenz [cytosol] -> 8-hydroxy-Efavirenz [extracellular space] | several | - | - | -
N-acetylglucosamine transport via proton symport irreversible | N-acetyl-D-glucosamine [extracellular space] + H+ [extracellular space] -> N-acetyl-D-glucosamine [cytosol] + H+ [cytosol] | several | - | - | -
N-Acetyl-D-glucosamine transport via PEP:Pyr PTS | N-acetyl-D-glucosamine [extracellular space] + Phosphoenolpyruvate [cytosol] -> N-acetyl-D-glucosamine 6-phosphate(2-) [cytosol] + Pyruvate [cytosol] | several | 2.7.1.69 | (RO1_07510 or RO1_31650 or RO1_07520) and unknown gene and RO1_07600 and RO1_07600 | -
Predicted glucuronide ABC transporter Acetaminophen glucuronide | Acetaminophen glucuronide [extracellular space] + ATP [cytosol] + H2O [cytosol] -> Acetaminophen glucuronide [cytosol] + ADP [cytosol] + H+ [cytosol] + phosphate [cytosol] | several | - | 718255.3.3368_60.peg or 718255.3.3369_61.peg or 718255.3.3370_59.peg | -
Predicted glucuronide ABC transporter Acetaminophen Glucuronide | Acetaminophen Glucuronide [extracellular space] + ATP [cytosol] + H2O [cytosol] -> Acetaminophen Glucuronide [cytosol] + ADP [cytosol] + H+ [cytosol] + phosphate [cytosol] | several | - | 718255.3.3368_60.peg or 718255.3.3369_61.peg or 718255.3.3370_59.peg | -
beta-glucuronidase reaction product export Acetaminophen | acetaminophen/ paracetamol [cytosol] -> acetaminophen/ paracetamol [extracellular space] | several | - | - | -
Predicted glucuronide ABC transporter Acetyl 4-Aminobenzoylglycine Glucuronide | Acetyl 4-Aminobenzoylglycine Glucuronide [extracellular space] + ATP [cytosol] + H2O [cytosol] -> Acetyl 4-Aminobenzoylglycine Glucuronide [cytosol] + ADP [cytosol] + H+ [cytosol] + phosphate [cytosol] | several | - | 718255.3.3368_60.peg or 718255.3.3369_61.peg or 718255.3.3370_59.peg | -
beta-glucuronidase reaction product export Acetyl 4-Aminobenzoylglycine | Acetyl 4-Aminobenzoylglycine [cytosol] -> Acetyl 4-Aminobenzoylglycine [extracellular space] | several | - | - | -
acetate transporter | Acetate [extracellular space] <-> Acetate [cytosol] | several | - | - | -
adenine transport in via proton symport | Adenine [extracellular space] + H+ [extracellular space] -> Adenine [cytosol] + H+ [cytosol] | several | - | - | -
L-alanyl-L-aspartate transport via ABC system | L-alanyl-L-aspartate [extracellular space] + ATP [cytosol] + H2O [cytosol] -> ADP [cytosol] + L-alanyl-L-aspartate [cytosol] + H+ [cytosol] + phosphate [cytosol] | several | - | (RO1_19250 or RO1_20470 or RO1_06270) or (RO1_19230 or RO1_06290) or (RO1_06260 or RO1_19240 or RO1_20460) or (RO1_06250 or RO1_20430 or RO1_19210) | -
L-alanyl-L-glutamine transport via ABC system | L-alanyl-L-glutamine [extracellular space] + ATP [cytosol] + H2O [cytosol] -> ADP [cytosol] + L-alanyl-L-glutamine [cytosol] + H+ [cytosol] + phosphate [cytosol] | several | - | (RO1_06270 or RO1_19250 or RO1_20470) or (RO1_19230 or RO1_06290) or (RO1_06260 or RO1_20460 or RO1_19240) or (RO1_19210 or RO1_20430 or RO1_06250) | -
L-alanyl-L-glutamate transport via ABC system | L-alanyl-L-glutamate [extracellular space] + ATP [cytosol] + H2O [cytosol] -> ADP [cytosol] + L-alanyl-L-glutamate [cytosol] + H+ [cytosol] + phosphate [cytosol] | several | - | (RO1_06270 or RO1_20470 or RO1_19250) or (RO1_19230 or RO1_06290) or (RO1_06260 or RO1_19240 or RO1_20460) or (RO1_20430 or RO1_06250 or RO1_19210) | -
L-alanylglycine transport via ABC system | L-alanylglycine [extracellular space] + ATP [cytosol] + H2O [cytosol] -> ADP [cytosol] + L-alanylglycine [cytosol] + H+ [cytosol] + phosphate [cytosol] | several | - | (RO1_20470 or RO1_19250 or RO1_06270) or (RO1_19230 or RO1_06290) or (RO1_06260 or RO1_20460 or RO1_19240) or (RO1_19210 or RO1_06250 or RO1_20430) | -
L-alanyl-L-histidine transport via ABC system | L-alanyl-L-histidine [extracellular space] + ATP [cytosol] + H2O [cytosol] -> ADP [cytosol] + L-alanyl-L-histidine [cytosol] + H+ [cytosol] + phosphate [cytosol] | several | - | (RO1_06270 or RO1_19250 or RO1_20470) or (RO1_06290 or RO1_19230) or (RO1_19240 or RO1_20460 or RO1_06260) or (RO1_06250 or RO1_20430 or RO1_19210) | -
L-alanyl-L-leucine transport via ABC system | L-alanyl-L-leucine [extracellular space] + ATP [cytosol] + H2O [cytosol] -> ADP [cytosol] + L-alanyl-L-leucine [cytosol] + H+ [cytosol] + phosphate [cytosol] | several | - | (RO1_06270 or RO1_20470 or RO1_19250) or (RO1_19230 or RO1_06290) or (RO1_06260 or RO1_20460 or RO1_19240) or (RO1_20430 or RO1_06250 or RO1_19210) | -
L-alanyl-L-threonine transport via ABC system | L-alanyl-L-threonine [extracellular space] + ATP [cytosol] + H2O [cytosol] -> ADP [cytosol] + L-alanyl-L-threonine [cytosol] + H+ [cytosol] + phosphate [cytosol] | several | - | (RO1_06270 or RO1_20470 or RO1_19250) or (RO1_19230 or RO1_06290) or (RO1_19240 or RO1_20460 or RO1_06260) or (RO1_20430 or RO1_06250 or RO1_19210) | -
L-Alanine Reversible Transport via Proton Symport | L-alanine [extracellular space] + H+ [extracellular space] <-> L-alanine [cytosol] + H+ [cytosol] | several | - | RO1_19280 | -
Predicted glucuronide ABC transporter 4-Hydroxyalprazolam Glucuronide | 4-Hydroxyalprazolam Glucuronide [extracellular space] + ATP [cytosol] + H2O [cytosol] -> ADP [cytosol] + 4-Hydroxyalprazolam Glucuronide [cytosol] + H+ [cytosol] + phosphate [cytosol] | several | - | 718255.3.3368_60.peg or 718255.3.3369_61.peg or 718255.3.3370_59.peg | -
beta-glucuronidase reaction product export 4-Hydroxyalprazolam | 4-Hydroxyalprazolam [cytosol] -> 4-Hydroxyalprazolam [extracellular space] | several | - | - | -
Predicted glucuronide ABC transporter Alpha-Hydroxyalprazolam Glucuronide | Alpha-Hydroxyalprazolam Glucuronide [extracellular space] + ATP [cytosol] + H2O [cytosol] -> ADP [cytosol] + Alpha-Hydroxyalprazolam Glucuronide [cytosol] + H+ [cytosol] + phosphate [cytosol] | several | - | 718255.3.3368_60.peg or 718255.3.3369_61.peg or 718255.3.3370_59.peg | -
beta-glucuronidase reaction product export Alpha-Hydroxyalprazolam | Alpha-Hydroxyalprazolam [cytosol] -> Alpha-Hydroxyalprazolam [extracellular space] | several | - | - | -
Predicted glucuronide ABC transporter Desmethylalfentanil Glucuronide (AM14 Glucuronide) | Desmethylalfentanil Glucuronide (AM14 Glucuronide) [extracellular space] + ATP [cytosol] + H2O [cytosol] -> ADP [cytosol] + Desmethylalfentanil Glucuronide (AM14 Glucuronide) [cytosol] + H+ [cytosol] + phosphate [cytosol] | several | - | 718255.3.3368_60.peg or 718255.3.3369_61.peg or 718255.3.3370_59.peg | -
beta-glucuronidase reaction product export Desmethylalfentanil (AM14) | Desmethylalfentanil (AM14) [cytosol] -> Desmethylalfentanil (AM14) [extracellular space] | several | - | - | -
beta-glucuronidase reaction product export AM1c (cyclosporine) | AM1c (cyclosporine) [cytosol] -> AM1c (cyclosporine) [extracellular space] | several | - | - | -
Predicted glucuronide ABC transporter AM1c-glucuronide (cyclosporine) | AM1c-glucuronide (cyclosporine) [extracellular space] + ATP [cytosol] + H2O [cytosol] -> ADP [cytosol] + AM1c-glucuronide (cyclosporine) [cytosol] + H+ [cytosol] + phosphate [cytosol] | several | - | 718255.3.3368_60.peg or 718255.3.3369_61.peg or 718255.3.3370_59.peg | -
Predicted glucuronide ABC transporter N-(4-Hydroxyphenyl)Propanamide Glucuronide (AM5 Glucuronide) | N-(4-Hydroxyphenyl)Propanamide Glucuronide (AM5 Glucuronide) [extracellular space] + ATP [cytosol] + H2O [cytosol] -> ADP [cytosol] + N-(4-Hydroxyphenyl)Propanamide Glucuronide (AM5 Glucuronide) [cytosol] + H+ [cytosol] + phosphate [cytosol] | several | - | 718255.3.3368_60.peg or 718255.3.3369_61.peg or 718255.3.3370_59.peg | -
beta-glucuronidase reaction product export N-(4-Hydroxyphenyl)Propanamide (AM5) | N-(4-Hydroxyphenyl)Propanamide (AM5) [cytosol] -> N-(4-Hydroxyphenyl)Propanamide (AM5) [extracellular space] | several | - | - | -
Predicted glucuronide ABC transporter Desmethylnoralfentanil Glucuronide (AM6 Glucuronide) | Desmethylnoralfentanil Glucuronide (AM6 Glucuronide) [extracellular space] + ATP [cytosol] + H2O [cytosol] -> ADP [cytosol] + Desmethylnoralfentanil Glucuronide (AM6 Glucuronide) [cytosol] + H+ [cytosol] + phosphate [cytosol] | several | - | 718255.3.3368_60.peg or 718255.3.3369_61.peg or 718255.3.3370_59.peg | -
beta-glucuronidase reaction product export Desmethylnoralfentanil (AM6) | Desmethylnoralfentanil (AM6) [cytosol] -> Desmethylnoralfentanil (AM6) [extracellular space] | several | - | - | -
Predicted glucuronide ABC transporter Carboxylamiodarone Glucuronide (M19) | Carboxylamiodarone Glucuronide (M19) [extracellular space] + ATP [cytosol] + H2O [cytosol] -> ADP [cytosol] + Carboxylamiodarone Glucuronide (M19) [cytosol] + H+ [cytosol] + phosphate [cytosol] | several | - | 718255.3.3368_60.peg or 718255.3.3369_61.peg or 718255.3.3370_59.peg | -
beta-glucuronidase reaction product export Carboxylamiodarone (M12) | Carboxylamiodarone (M12) [cytosol] -> Carboxylamiodarone (M12) [extracellular space] | several | - | - | -
Predicted glucuronide ABC transporter Amiodarone Glucuronide (M16) | Amiodarone Glucuronide (M16) [extracellular space] + ATP [cytosol] + H2O [cytosol] -> ADP [cytosol] + Amiodarone Glucuronide (M16) [cytosol] + H+ [cytosol] + phosphate [cytosol] | several | - | 718255.3.3368_60.peg or 718255.3.3369_61.peg or 718255.3.3370_59.peg | -
beta-glucuronidase reaction product export Amiodarone | Amiodarone [cytosol] -> Amiodarone [extracellular space] | several | - | - | -
Predicted glucuronide ABC transporter Amantadine M6 Glucuronide | Amantadine M6 Glucuronide [extracellular space] + ATP [cytosol] + H2O [cytosol] -> ADP [cytosol] + Amantadine M6 Glucuronide [cytosol] + H+ [cytosol] + phosphate [cytosol] | several | - | 718255.3.3368_60.peg or 718255.3.3369_61.peg or 718255.3.3370_59.peg | -
beta-glucuronidase reaction product export Oxidation Product Of M3 M6 | Oxidation Product Of M3 M6 [cytosol] -> Oxidation Product Of M3 M6 [extracellular space] | several | - | - | -
Predicted glucuronide ABC transporter 4-Aminobenzoylglycine Glucuronide | 4-Aminobenzoylglycine Glucuronide [extracellular space] + ATP [cytosol] + H2O [cytosol] -> ADP [cytosol] + 4-Aminobenzoylglycine Glucuronide [cytosol] + H+ [cytosol] + phosphate [cytosol] | several | - | 718255.3.3368_60.peg or 718255.3.3369_61.peg or 718255.3.3370_59.peg | -
beta-glucuronidase reaction product export 4-Aminobenzoylglycine | 4-Aminobenzoylglycine [cytosol] -> 4-Aminobenzoylglycine [extracellular space] | several | - | - | -
arbutin transport via PEP:Pyr PTS | Arbutin [extracellular space] + Phosphoenolpyruvate [cytosol] -> Arbutin 6-phosphate [cytosol] + Pyruvate [cytosol] | several | - | (RO1_07510 or RO1_07520 or RO1_31650) and unknown genes | -
L-arabinose transport via ABC system | L-arabinose [extracellular space] + ATP [cytosol] + H2O [cytosol] -> ADP [cytosol] + L-arabinose [cytosol] + H+ [cytosol] + phosphate [cytosol] | several | 3.6.3.17 | ((RO1_10840 or RO1_08680 or RO1_41340 or RO1_31230) and (RO1_18050 or RO1_41350 or RO1_10820 or RO1_19030 or RO1_31200) and RO1_19050) or RO1_23520 or (RO1_13250 and RO1_38320 and unknown gene) | -
L-arganine reversible transport via proton symport | L-arginine [extracellular space] + H+ [extracellular space] <-> L-arginine [cytosol] + H+ [cytosol] | several | - | - | -
L-asparagine reversible transport via proton symport | L-asparagine [extracellular space] + H+ [extracellular space] <-> L-asparagine [cytosol] + H+ [cytosol] | several | - | - | -
L-aspartate reversible transport via proton symport | L-aspartate [extracellular space] + H+ [extracellular space] <-> L-aspartate [cytosol] + H+ [cytosol] | several | - | - | -
beta-glucuronidase reaction product export atorvastatin-acid | atorvastatin-acid [cytosol] -> atorvastatin-acid [extracellular space] | several | - | - | -
Predicted glucuronide ABC transporter atorvastatin-acyl-glucuronide / G2 | ATP [cytosol] + atorvastatin-acyl-glucuronide / G2 [extracellular space] + H2O [cytosol] -> ADP [cytosol] + atorvastatin-acyl-glucuronide / G2 [cytosol] + H+ [cytosol] + phosphate [cytosol] | several | - | 718255.3.3368_60.peg or 718255.3.3369_61.peg or 718255.3.3370_59.peg | -
Predicted glucuronide ABC transporter atorvastatin-ether-glucuronide -G1 | ATP [cytosol] + atorvastatin-ether-glucuronide -G1 [extracellular space] + H2O [cytosol] -> ADP [cytosol] + atorvastatin-ether-glucuronide -G1 [cytosol] + H+ [cytosol] + phosphate [cytosol] | several | - | 718255.3.3368_60.peg or 718255.3.3369_61.peg or 718255.3.3370_59.peg | -
Predicted glucuronide ABC transporter atorvastatin-lactone-ether-glucuronide / G3 | ATP [cytosol] + atorvastatin-lactone-ether-glucuronide / G3 [extracellular space] + H2O [cytosol] -> ADP [cytosol] + atorvastatin-lactone-ether-glucuronide / G3 [cytosol] + H+ [cytosol] + phosphate [cytosol] | several | - | 718255.3.3368_60.peg or 718255.3.3369_61.peg or 718255.3.3370_59.peg | -
beta-glucuronidase reaction product export atorvastatin-lactone | atorvastatin-lactone [cytosol] -> atorvastatin-lactone [extracellular space] | several | - | - | -
Predicted glucuronide ABC transporter Bis-(P-Hydroxy-Phenyl)-Pyridyl-2-Methane Glucuronide | ATP [cytosol] + Bis-(P-Hydroxy-Phenyl)-Pyridyl-2-Methane Glucuronide [extracellular space] + H2O [cytosol] -> ADP [cytosol] + Bis-(P-Hydroxy-Phenyl)-Pyridyl-2-Methane Glucuronide [cytosol] + H+ [cytosol] + phosphate [cytosol] | several | - | 718255.3.3368_60.peg or 718255.3.3369_61.peg or 718255.3.3370_59.peg | -
beta-glucuronidase reaction product export (Bis-(P-Hydroxyphenyl)-Pyridyl-2-Methane | (Bis-(P-Hydroxyphenyl)-Pyridyl-2-Methane [cytosol] -> (Bis-(P-Hydroxyphenyl)-Pyridyl-2-Methane [extracellular space] | several | - | - | -
beta-glucuronidase reaction product export BILR 355 | BILR 355 [cytosol] -> BILR 355 [extracellular space] | several | - | - | -
Predicted glucuronide ABC transporter BILR M10 | ATP [cytosol] + BILR M10 [extracellular space] + H2O [cytosol] -> ADP [cytosol] + BILR M10 [cytosol] + H+ [cytosol] + phosphate [cytosol] | several | - | 718255.3.3368_60.peg or 718255.3.3369_61.peg or 718255.3.3370_59.peg | -

Subsystem: Transport, extracellular